Pentose phosphate pathway in Chlamydomonas reinhardtii
Subsystem of Chlamydomonas_reinhardtii_SEED_model (FarukEfe/McMasterU-iGEM-2025-Modelling), a genome-scale metabolic model of Chlamydomonas reinhardtii. It holds 17 reactions and 13 genes.
The model file names no subsystems; reactions are grouped by the subsystem or pathway that their identifiers have in BiGG, VMH, KEGG or MetaCyc, so a group may be only a fragment of its pathway.

- ATP + ribose-5-phosphate → AMP + H+ + PRPP in the cytosol_0. ATP D ribose 5 phosphate diphosphotransferase (EC 2.7.6.1), encoded by Cre09.g394550.t1.2 or Cre08.g378850.t1.2.
- ribose-5-phosphate ⇌ D-Ribulose5-phosphate in the cytosol_0. D ribose 5 phosphate aldose ketose isomerase (EC 5.3.1.6), encoded by Cre03.g187450.t1.2.
- ribose-5-phosphate ⇌ D-Ribulose5-phosphate in the nucleus_0. D ribose 5 phosphate aldose ketose isomerase n0 (EC 5.3.1.6), encoded by Cre03.g187450.t1.2.
- NADP + 6-Phospho-D-gluconate → NADPH + CO2 + D-Ribulose5-phosphate in the mitochondria_0. 6-Phospho-D-gluconate:NADP+ 2-oxidoreductase (decarboxylating) (EC 1.1.1.351, 1.1.1.44), encoded by Cre12.g526800.t1.2.
- Glyceraldehyde3-phosphate + Sedoheptulose7-phosphate ⇌ ribose-5-phosphate + D-Xylulose5-phosphate in the stroma_0. Sedoheptulose 7 phosphate D glyceraldehyde 3 phosphate glycolaldehyde transferase d0 (EC 2.2.1.1), encoded by Cre02.g080200.t1.2.
- ATP + ribose-5-phosphate → AMP + H+ + PRPP in the stroma_0. ATP D ribose 5 phosphate diphosphotransferase d0 (EC 2.7.6.1), encoded by Cre09.g394550.t1.2 or Cre08.g378850.t1.2.
- ribose-5-phosphate ⇌ D-Ribulose5-phosphate in the stroma_0. D ribose 5 phosphate aldose ketose isomerase d0 (EC 5.3.1.6), encoded by Cre03.g187450.t1.2.
- D-Ribulose5-phosphate ⇌ D-Xylulose5-phosphate in the stroma_0. D-Ribulose-5-phosphate 3-epimerase (EC 5.1.3.1), encoded by Cre02.g116450.t1.2 or Cre12.g511900.t1.2.
- Glyceraldehyde3-phosphate + 6-O-phosphonato-beta-D-fructofuranose ⇌ D-Xylulose5-phosphate + D-Erythrose4-phosphate in the stroma_0. beta D Fructose 6 phosphate D glyceraldehyde 3 phosphate glycolaldehyde transferase d0 (EC 2.2.1.1), encoded by Cre02.g080200.t1.2.
- Glyceraldehyde3-phosphate + Sedoheptulose7-phosphate ⇌ D-Erythrose4-phosphate + 6-O-phosphonato-beta-D-fructofuranose in the stroma_0. TRANSALDOL-RXN (EC 2.2.1.2), encoded by Cre14.g630847.t1.1 or Cre01.g032650.t1.2.
- ATP + GLCN → ADP + H+ + 6-Phospho-D-gluconate in the cytosol_0. ATP:D-Gluconate 6-phosphotransferase (EC 2.7.1.12), encoded by Cre08.g385750.t1.2.
- NADP + 6-Phospho-D-gluconate → NADPH + CO2 + D-Ribulose5-phosphate in the cytosol_0. 6-Phospho-D-gluconate:NADP+ 2-oxidoreductase (decarboxylating) (EC 1.1.1.351, 1.1.1.44), encoded by Cre12.g526800.t1.2.
- H2O + 6-phospho-D-glucono-1-5-lactone ⇌ H+ + 6-Phospho-D-gluconate in the cytosol_0. 6-Phospho-D-glucono-1,5-lactone lactonohydrolase (EC 3.1.1.31), encoded by Cre01.g034400.t1.1.
- NADP + beta-D-Glucose 6-phosphate ⇌ NADPH + H+ + 6-phospho-D-glucono-1-5-lactone in the cytosol_0. beta-D-Glucose-6-phosphate:NADP+ 1-oxoreductase (EC 1.1.1.49), encoded by Cre08.g378150.t1.1 or Cre17.g725550.t1.2.
- NADP + beta-D-Glucose 6-phosphate ⇌ NADPH + H+ + 6-phospho-D-glucono-1-5-lactone in the stroma_0. beta-D-Glucose-6-phosphate:NADP+ 1-oxoreductase (EC 1.1.1.49), encoded by Cre08.g378150.t1.1 or Cre17.g725550.t1.2.
- H2O + 6-phospho-D-glucono-1-5-lactone ⇌ H+ + 6-Phospho-D-gluconate in the stroma_0. 6-Phospho-D-glucono-1,5-lactone lactonohydrolase (EC 3.1.1.31), encoded by Cre01.g034400.t1.1.
- NADP + 6-Phospho-D-gluconate → NADPH + CO2 + D-Ribulose5-phosphate in the stroma_0. 6-Phospho-D-gluconate:NADP+ 2-oxidoreductase (decarboxylating) (EC 1.1.1.351, 1.1.1.44), encoded by Cre12.g526800.t1.2.